One subsystem of AGORA 1.03 Prevotella denticola DSM20614, a genome-scale metabolic model of Prevotella denticola DSM20614: 3 reactions and 2 genes.

1. 8-amino-7-oxononanoate synthase, EC 2.3.1.47
   L-alanine + H+ + Pimeloyl-CoA <-> 8-Amino-7-oxononanoate + CO2 + CoA  (cytosol)
   Genes: g.207238.CDS.2545

2. biotin-[acetyl-CoA-carboxylase] ligase, irreversible
   Biotinyl-5-AMP + Diphosphate -> ATP + Biotin + H+  (cytosol)
   Genes: g.207238.CDS.837

3. biotin-carboxyl-carrier-protein:carbon-dioxide ligase (ADP-forming)
   Holocarboxylase (biotin covalent bound to Lys residue of apoC) + ATP + Bicarbonate <-> ADP + Carboxybiotin-carboxyl-carrier protein + H+ + phosphate  (cytosol)
   Genes: unknown genes and g.207238.CDS.837

Genes: g.207238.CDS.2545, g.207238.CDS.837

Subsystem: Biotin metabolism